Taurine and hypotaurine metabolism in Ralstonia pickettii 12J
Subsystem of KBase model GCF_000020205.1, a genome-scale metabolic model of Ralstonia pickettii 12J. It holds 3 reactions and 3 genes.
The model file names no subsystems; reactions are grouped by the subsystem or pathway that their identifiers have in BiGG, VMH, KEGG or MetaCyc, so a group may be only a fragment of its pathway.

1. ATP:acetate phosphotransferase, EC 2.7.2.1, 2.7.2.15
   ATP + Acetate <-> ADP + Acetylphosphate  (cytosol)
   Genes: RPIC_RS21375
   KEGG R00315

2. acetyl-CoA:phosphate acetyltransferase, EC 2.3.1.8
   Phosphate + Acetyl-CoA <-> CoA + Acetylphosphate  (cytosol)
   Genes: RPIC_RS21370
   KEGG R00230

3. Taurine, 2-oxoglutarate:O2 oxidoreductase (sulfite-forming), EC 1.14.11.17
   O2 + 2-Oxoglutarate + Taurine -> CO2 + Succinate + Sulfite + Aminoacetaldehyde  (cytosol)
   Genes: RPIC_RS03405
   KEGG R05320